The Consensus Genome-Scale Metabolic Model of Yeast (rpazuki/Organisms-Of-Interest): genome-scale metabolic model of an organism or community that the file does not name
File Lu2021_Fgraminearum.xml in the GitHub repository rpazuki/Organisms-Of-Interest.

The model has 4093 reactions, 2983 metabolites and 1611 genes. Metabolites by compartment: cytoplasm 1146, mitochondrion 311, extracellular 262, endoplasmic reticulum membrane 238, lipid particle 145, mitochondrial membrane 145, endoplasmic reticulum 137, peroxisome 126, cell envelope 121, vacuolar membrane 86, nucleus 80, Golgi membrane 71, Golgi 61, vacuole 54.

Subsystems (reactions, genes):
- Reactions with no subsystem: 2073, 842
- Biosynthesis of secondary metabolites: 582, 230
- Glycerophospholipid metabolism: 532, 34
- Glycerolipid metabolism: 327, 19
- Biosynthesis of antibiotics: 271, 166
- Exchange and demand reactions: 247, 0
- Phosphatidylinositol signaling system: 216, 19
- Inositol phosphate metabolism: 200, 19
- Biosynthesis of amino acids: 133, 91
- Steroid biosynthesis: 115, 23
- Fatty acid metabolism: 102, 18
- Carbon metabolism: 97, 75
- Peroxisome: 92, 16
- Fatty acid degradation: 89, 10
- Sphingolipid metabolism: 76, 9
- Biosynthesis of unsaturated fatty acids: 76, 9
- Purine metabolism: 75, 46
- Gluconeogenesis: 69, 36
- Glycolysis: 69, 36
- 2-Oxocarboxylic acid metabolism: 54, 29
- Pyrimidine metabolism: 53, 26
- Valine, leucine and isoleucine degradation: 49, 16
- Pyruvate metabolism: 48, 33
- Cysteine and methionine metabolism: 47, 30
- Glycine, serine and threonine metabolism: 45, 32
- Fatty acid elongation: 38, 6
- Terpenoid backbone biosynthesis: 36, 13
- Aminoacyl-tRNA biosynthesis: 36, 36
- Fatty acid biosynthesis: 34, 9
- Glyoxylate and dicarboxylate metabolism: 33, 25
- Autophagy - yeast: 33, 10
- MAPK signaling pathway - yeast: 30, 9
- Alanine, aspartate and glutamate metabolism: 30, 24
- Arginine and proline metabolism: 30, 15
- Tyrosine metabolism: 30, 13
- Citrate cycle (TCA cycle): 30, 26
- Phenylalanine, tyrosine and tryptophan biosynthesis: 27, 17
- One carbon pool by folate: 26, 17
- Tryptophan metabolism: 25, 18
- Endocytosis: 24, 2
- Propanoate metabolism: 23, 20
- Nicotinate and nicotinamide metabolism: 23, 22
- Valine, leucine and isoleucine biosynthesis: 22, 10
- Arginine biosynthesis: 22, 15
- Pantothenate and CoA biosynthesis: 21, 12
- Amino sugar and nucleotide sugar metabolism: 21, 19
- Starch and sucrose metabolism: 19, 22
- Histidine metabolism: 19, 10
- Pentose phosphate pathway: 19, 15
- Glutathione metabolism: 19, 17
- Sulfur metabolism: 18, 28
- Fructose and mannose metabolism: 18, 18
- Phosphonate and phosphinate metabolism: 18, 3
- Phagosome: 18, 16
- beta-Alanine metabolism: 17, 9
- Mitophagy - yeast: 16, 1
- AGE-RAGE signaling pathway in diabetic complications: 16, 1
- Lysine biosynthesis: 15, 12
- Phenylalanine metabolism: 15, 9
- Lysine degradation: 15, 11
- Pentose and glucuronate interconversions: 15, 12
- Porphyrin and chlorophyll metabolism: 14, 13
- Galactose metabolism: 14, 13
- Oxidative phosphorylation: 13, 52
- Thiamine metabolism: 13, 8
- Riboflavin metabolism: 12, 9
- Folate biosynthesis: 12, 8
- Butanoate metabolism: 10, 8
- Ubiquinone and other terpenoid-quinone biosynthesis: 10, 11
- Selenocompound metabolism: 10, 9
- ABC transporters: 10, 2
- Biotin metabolism: 9, 6
- Vitamin B6 metabolism: 8, 4
- Autophagy - other: 8, 2
- Glycosylphosphatidylinositol (GPI)-anchor biosynthesis: 7, 9
- Meiosis - yeast: 5, 4
- Longevity regulating pathway - multiple species: 5, 8
- Synthesis and degradation of ketone bodies: 4, 2
- Nitrogen metabolism: 4, 4
- C5-Branched dibasic acid metabolism: 3, 3
- Monobactam biosynthesis: 3, 3
- RNA degradation: 3, 2
- Taurine and hypotaurine metabolism: 3, 3
- Sesquiterpenoid and triterpenoid biosynthesis: 3, 2
- Atrazine degradation: 2, 1
- Various types of N-glycan biosynthesis: 2, 3
- Other types of O-glycan biosynthesis: 2, 5
- N-Glycan biosynthesis: 2, 2
- Carbapenem biosynthesis: 2, 2
- Cell cycle - yeast: 1, 1
- Mannose type O-glycan biosynthesis: 1, 3
- Sulfur relay system: 1, 2

Biomass reaction biomass pseudoreaction: 55.3 ATP + 55.3 H2O + lipid + protein + carbohydrate + RNA + DNA + cofactor + ion => 55.3 ADP + biomass + 55.3 H+ + 55.3 phosphate